Vitamin b6 metabolism in Saccharomyces cerevisiae S288C
Subsystem of The Consensus Genome-Scale Metabolic Model of Yeast (hongzhonglu/digital_cell_course), a genome-scale metabolic model of Saccharomyces cerevisiae S288C. It holds 10 reactions and 6 genes.

- 4-(phosphonooxy)-L-threonine + H2O -> 4-hydroxy-L-threonine + phosphate in the cytoplasm. 4-hydroxy-L-threonine synthase (EC 4.2.3.1), encoded by THR4. PMID 8082795.
- oxygen + pyridoxine 5'-phosphate -> hydrogen peroxide + pyridoxal 5'-phosphate in the cytoplasm. pyridoxine 5'-phosphate oxidase (EC 1.4.3.5), encoded by PDX3. rxnDirection curated (PR #227)
- D-ribulose 5-phosphate + glyceraldehyde 3-phosphate + L-glutamine <-> H+ + 3 H2O + L-glutamate + phosphate + pyridoxal 5'-phosphate in the cytoplasm. D-ribulose 5-phosphate,D-glyceraldehyde 3-phosphate pyridoxal 5-phosphate-lyase (EC 4.3.3.6, 3.5.1.2), encoded by SNZ3 or SNZ2. added after new annotation (PR #142)
- oxygen + pyridoxine -> hydrogen peroxide + pyridoxal in the cytoplasm. pyridoxine oxidase (EC 1.4.3.5), encoded by PDX3.
- ammonium + 2 H2O + 0.5 oxygen + pyridoxal -> 2 hydrogen peroxide + pyridoxamine in the cytoplasm. pyridoxal oxidase (EC 1.4.3.5), encoded by PDX3.
- ATP + pyridoxamine -> ADP + H+ + pyridoxamine 5'-phosphate in the cytoplasm. pyridoxamine kinase, encoded by BUD17.
- H2O + oxygen + pyridoxamine 5'-phosphate -> ammonium + hydrogen peroxide + pyridoxal 5'-phosphate in the cytoplasm. pyridoxamine 5'-phosphate oxidase (EC 1.4.3.5), encoded by PDX3.
- H2O + pyridoxamine 5'-phosphate -> phosphate + pyridoxamine in the cytoplasm. pyridoxamine phosphatase, no gene assigned.
- ATP + pyridoxal -> ADP + H+ + pyridoxal 5'-phosphate in the cytoplasm. pyridoxal kinase, encoded by BUD17.
- NADP(+) + pyridoxine <-> H+ + NADPH + pyridoxal in the cytoplasm. Pyridoxine:NADP+ 4-oxidoreductase (EC 1.1.1.65), encoded by YPR127W. added after new annotation (PR #142)

Genes: THR4, PDX3, BUD17, SNZ3, SNZ2, YPR127W